One subsystem of SRR9220613.asm1 (Gibbons-Lab/2021_microbiome_course_data), a genome-scale metabolic model of an organism or community that the file does not name: 401 reactions and 337 genes (part 1 of 3).
The model file names no subsystems; reactions are grouped by the subsystem or pathway that their identifiers have in BiGG, VMH, KEGG or MetaCyc, so a group may be only a fragment of its pathway.

1. 1,2 diacylglycerol transport via flipping (periplasm to cytoplasm, n-C14:0)
   1,2-Diacyl-sn-glycerol (ditetradecanoyl, n-C14:0) [periplasm] → 1,2-Diacyl-sn-glycerol (ditetradecanoyl, n-C14:0) [cytosol]

2. 1,2 diacylglycerol transport via flipping (periplasm to cytoplasm, n-C16:0)
   1,2-Diacyl-sn-glycerol (dihexadecanoyl, n-C16:0) [periplasm] → 1,2-Diacyl-sn-glycerol (dihexadecanoyl, n-C16:0) [cytosol]

3. 1,2 diacylglycerol transport via flipping (periplasm to cytoplasm, n-C18:0)
   1,2-Diacyl-sn-glycerol (dioctadecanoyl, n-C18:0) [periplasm] → 1,2-Diacyl-sn-glycerol (dioctadecanoyl, n-C18:0) [cytosol]

4. 1,2 diacylglycerol transport via flipping (periplasm to cytoplasm, n-C18:1)
   1,2-Diacyl-sn-glycerol (dioctadec-11-enoyl, n-C18:1) [periplasm] → 1,2-Diacyl-sn-glycerol (dioctadec-11-enoyl, n-C18:1) [cytosol]

5. (R)-Propane-1,2-diol facilitated transport (periplasm)
   (R)-Propane-1,2-diol [periplasm] ⇌ (R)-Propane-1,2-diol [cytosol]
   Genes: k141_21_552

6. (S)-Propane-1,2-diol facilitated transport (periplasm)
   (S)-Propane-1,2-diol [periplasm] ⇌ (S)-Propane-1,2-diol [cytosol]
   Genes: k141_21_552

7. 1,4-alpha-D-glucan transport via ABC system (periplasm)
   1,4-alpha-D-glucan [periplasm] + ATP [cytosol] + H2O [cytosol] → 1,4-alpha-D-glucan [cytosol] + ADP [cytosol] + H+ [cytosol] + Phosphate [cytosol]
   Genes: k141_30_41 and k141_30_42 and k141_30_43 and k141_30_44

8. 2,3-diaminopropionate transport in via proton symport
   2,3-diaminopropionate [periplasm] + H+ [periplasm] → 2,3-diaminopropionate [cytosol] + H+ [cytosol]

9. 2 5 diketo D gluconate transport via proton symport  reversible  periplasm
   2,5-diketo-D-gluconate [periplasm] + H+ [periplasm] → 2,5-diketo-D-gluconate [cytosol] + H+ [cytosol]

10. 2-Acyl-sn-glycero-3-phosphatidate (n-C12:0) transporter via facilitated diffusion (periplasm)
   2-dodecanoyl-sn-glycerol 3-phosphate [periplasm] → 2-dodecanoyl-sn-glycerol 3-phosphate [cytosol]
   Genes: k141_30_566

11. 2-Acyl-sn-glycero-3-phosphatidate (n-C14:1) transporter via facilitated diffusion (periplasm)
   2-tetradec-7-enoyl-sn-glycerol 3-phosphate [periplasm] → 2-tetradec-7-enoyl-sn-glycerol 3-phosphate [cytosol]
   Genes: k141_30_566

12. 2-Acyl-sn-glycero-3-phosphatidate (n-C16:1) transporter via facilitated diffusion (periplasm)
   2-hexadec-9-enoyl-sn-glycerol 3-phosphate [periplasm] → 2-hexadec-9-enoyl-sn-glycerol 3-phosphate [cytosol]
   Genes: k141_30_566

13. 2-Acyl-sn-glycero-3-phosphoethanolamine (n-C12:0) transporter via facilitated diffusion (periplasm)
   2-Acyl-sn-glycero-3-phosphoethanolamine (n-C12:0) [periplasm] → 2-Acyl-sn-glycero-3-phosphoethanolamine (n-C12:0) [cytosol]
   Genes: k141_30_566

14. 2-Acyl-sn-glycero-3-phosphoethanolamine (n-C14:0) transporter via facilitated diffusion (periplasm)
   2-Acyl-sn-glycero-3-phosphoethanolamine (n-C14:0) [periplasm] → 2-Acyl-sn-glycero-3-phosphoethanolamine (n-C14:0) [cytosol]
   Genes: k141_30_566

15. 2-Acyl-sn-glycero-3-phosphoethanolamine (n-C14:1) transporter via facilitated diffusion (periplasm)
   2-Acyl-sn-glycero-3-phosphoethanolamine (n-C14:1) [periplasm] → 2-Acyl-sn-glycero-3-phosphoethanolamine (n-C14:1) [cytosol]
   Genes: k141_30_566

16. 2-Acyl-sn-glycero-3-phosphoethanolamine (n-C16:0) transporter via facilitated diffusion (periplasm)
   2-Acyl-sn-glycero-3-phosphoethanolamine (n-C16:0) [periplasm] → 2-Acyl-sn-glycero-3-phosphoethanolamine (n-C16:0) [cytosol]
   Genes: k141_30_566

17. 2-Acyl-sn-glycero-3-phosphoethanolamine (n-C16:1) transporter via facilitated diffusion (periplasm)
   2-Acyl-sn-glycero-3-phosphoethanolamine (n-C16:1) [periplasm] → 2-Acyl-sn-glycero-3-phosphoethanolamine (n-C16:1) [cytosol]
   Genes: k141_30_566

18. 2-Acyl-sn-glycero-3-phosphoethanolamine (n-C18:0) transporter via facilitated diffusion (periplasm)
   2-Acyl-sn-glycero-3-phosphoethanolamine (n-C18:0) [periplasm] → 2-Acyl-sn-glycero-3-phosphoethanolamine (n-C18:0) [cytosol]
   Genes: k141_30_566

19. 2-Acyl-sn-glycero-3-phosphoethanolamine (n-C18:1) transporter via facilitated diffusion (periplasm)
   2-Acyl-sn-glycero-3-phosphoethanolamine (n-C18:1) [periplasm] → 2-Acyl-sn-glycero-3-phosphoethanolamine (n-C18:1) [cytosol]
   Genes: k141_30_566

20. 2-Acyl-sn-glycero-3-phosphoglycerol (n-C12:0) transporter via facilitated diffusion (periplasm)
   2-Acyl-sn-glycero-3-phosphoglycerol (n-C12:0) [periplasm] → 2-Acyl-sn-glycero-3-phosphoglycerol (n-C12:0) [cytosol]
   Genes: k141_30_566

21. 2-Acyl-sn-glycero-3-phosphoglycerol (n-C14:0) transporter via facilitated diffusion (periplasm)
   2-Acyl-sn-glycero-3-phosphoglycerol (n-C14:0) [periplasm] → 2-Acyl-sn-glycero-3-phosphoglycerol (n-C14:0) [cytosol]
   Genes: k141_30_566

22. 2-Acyl-sn-glycero-3-phosphoglycerol (n-C14:1) transporter via facilitated diffusion (periplasm)
   2-Acyl-sn-glycero-3-phosphoglycerol (n-C14:1) [periplasm] → 2-Acyl-sn-glycero-3-phosphoglycerol (n-C14:1) [cytosol]
   Genes: k141_30_566

23. 2-Acyl-sn-glycero-3-phosphoglycerol (n-C16:0) transporter via facilitated diffusion (periplasm)
   2-Acyl-sn-glycero-3-phosphoglycerol (n-C16:0) [periplasm] → 2-Acyl-sn-glycero-3-phosphoglycerol (n-C16:0) [cytosol]
   Genes: k141_30_566

24. 2-Acyl-sn-glycero-3-phosphoglycerol (n-C16:1) transporter via facilitated diffusion (periplasm)
   2-Acyl-sn-glycero-3-phosphoglycerol (n-C16:1) [periplasm] → 2-Acyl-sn-glycero-3-phosphoglycerol (n-C16:1) [cytosol]
   Genes: k141_30_566

25. 2-Acyl-sn-glycero-3-phosphoglycerol (n-C18:0) transporter via facilitated diffusion (periplasm)
   2-Acyl-sn-glycero-3-phosphoglycerol (n-C18:0) [periplasm] → 2-Acyl-sn-glycero-3-phosphoglycerol (n-C18:0) [cytosol]
   Genes: k141_30_566

26. 2-Acyl-sn-glycero-3-phosphoglycerol (n-C18:1) transporter via facilitated diffusion (periplasm)
   2-Acyl-sn-glycero-3-phosphoglycerol (n-C18:1) [periplasm] → 2-Acyl-sn-glycero-3-phosphoglycerol (n-C18:1) [cytosol]
   Genes: k141_30_566

27. 2 ketogluconate transporter
   2-Dehydro-D-gluconate [periplasm] + H+ [periplasm] → 2-Dehydro-D-gluconate [cytosol] + H+ [cytosol]
   Genes: k141_36_203

28. D Glycerate 2 phosphate phosphate antiporter periplasm
   D-Glycerate 2-phosphate [periplasm] + Phosphate [cytosol] → D-Glycerate 2-phosphate [cytosol] + Phosphate [periplasm]
   Genes: k141_21_334

29. H+/Isovalerate symport (periplasm)
   3-Methylbutanoic acid [periplasm] + H+ [periplasm] → 3-Methylbutanoic acid [cytosol] + H+ [cytosol]
   Genes: k141_30_84

30. Na+/Isovalerate symport (periplasm)
   3-Methylbutanoic acid [periplasm] + Sodium [periplasm] → 3-Methylbutanoic acid [cytosol] + Sodium [cytosol]
   Genes: k141_30_84

31. 3OXOADPt LPAREN pp RPAREN
   3-Oxoadipate [periplasm] + H+ [periplasm] → 3-Oxoadipate [cytosol] + H+ [cytosol]
   Genes: k141_28_10

32. 3 Phospho D glycerate phosphate antiporter periplasm
   3-Phospho-D-glycerate [periplasm] + Phosphate [cytosol] → 3-Phospho-D-glycerate [cytosol] + Phosphate [periplasm]
   Genes: k141_21_334

33. 4 hydroxyphenylacetate transport in via proton symport periplasm
   4-Hydroxyphenylacetate [periplasm] + H+ [periplasm] → 4-Hydroxyphenylacetate [cytosol] + H+ [cytosol]
   Genes: k141_21_328

34. 4 hydroxyphenylacetate transport in via proton symport periplasm
   4 Hydroxyphenylacetic acid C8H8O3 [periplasm] + H+ [periplasm] → 4 Hydroxyphenylacetic acid C8H8O3 [cytosol] + H+ [cytosol]
   Genes: k141_21_328

35. 4-hydroxy-L-threonine transport
   4-Hydroxy-L-threonine [periplasm] + H+ [periplasm] → 4-Hydroxy-L-threonine [cytosol] + H+ [cytosol]
   Genes: k141_22_148

36. 5-Dehydro-D-gluconate transport via proton symport, reversible (periplasm)
   5-Dehydro-D-gluconate [periplasm] + H+ [periplasm] → 5-Dehydro-D-gluconate [cytosol] + H+ [cytosol]
   Genes: k141_30_317

37. 5-Methylthio-D-ribose transport via proton symport (periplasm)
   5-Methylthio-D-ribose [periplasm] + H+ [periplasm] → 5-Methylthio-D-ribose [cytosol] + H+ [cytosol]

38. 4-aminobutyrate transport in via proton symport (periplasm)
   4-Aminobutanoate [periplasm] + H+ [periplasm] → 4-Aminobutanoate [cytosol] + H+ [cytosol]
   Genes: k141_31_60

39. Acetoacetate transport via proton symport  (periplasm)
   Acetoacetate [periplasm] + H+ [periplasm] → Acetoacetate [cytosol] + H+ [cytosol]
   Genes: k141_21_348

40. Acetaldehyde reversible transport (periplasm)
   Acetaldehyde [periplasm] ⇌ Acetaldehyde [cytosol]
   Genes: none (spontaneous)

41. N-acetylneuraminate proton symport (periplasm)
   N-Acetylneuraminate [periplasm] + H+ [periplasm] → N-Acetylneuraminate [cytosol] + H+ [cytosol]
   Genes: k141_22_51

42. Citrate transport via sodium symport  periplasm
   Cis-Aconitate [periplasm] + Sodium [periplasm] → Cis-Aconitate [cytosol] + Sodium [cytosol]
   Genes: k141_31_52 and k141_31_53 and k141_31_54

43. Cisaconitate transport periplasm
   Cis-Aconitate [periplasm] → Cis-Aconitate [cytosol]
   Genes: k141_31_52 and k141_31_53 and k141_31_54

44. O-Acetyl-L-serine export via facilitated transport
   O-Acetyl-L-serine [cytosol] → O-Acetyl-L-serine [periplasm]
   Genes: k141_14_27

45. Acetate reversible transport via proton symport (periplasm)
   Acetate [periplasm] + H+ [periplasm] → Acetate [cytosol] + H+ [cytosol]
   Genes: k141_22_336 or k141_30_84

46. Na+/Acetate symport (periplasm)
   Acetate [periplasm] + Sodium [periplasm] → Acetate [cytosol] + Sodium [cytosol]
   Genes: k141_30_84

47. Acetate transport in via proton symport
   Acetate [periplasm] + 2 H+ [periplasm] → Acetate [cytosol] + 2 H+ [cytosol]
   Genes: k141_36_176

48. Adenine transport via proton symport (reversible) (periplasm)
   Adenine [periplasm] + H+ [periplasm] → Adenine [cytosol] + H+ [cytosol]
   Genes: k141_36_292 or k141_36_380 or k141_36_426

49. Adenosine transport in via proton symport (periplasm)
   Adenosine [periplasm] + H+ [periplasm] → Adenosine [cytosol] + H+ [cytosol]
   Genes: k141_21_181 or k141_22_271

50. AEP transport via ABC system periplasm
   2-Aminoethylphosphonate [periplasm] + ATP [cytosol] + H2O [cytosol] → 2-Aminoethylphosphonate [cytosol] + ADP [cytosol] + H+ [cytosol] + Phosphate [cytosol]
   Genes: (k141_14_25 and k141_16_41) or (k141_16_106 and k141_16_107 and k141_16_108) or (k141_30_110 and k141_30_111 and k141_30_112)

51. Aminoimidazole riboside facilitated transport periplasm
   Aminoimidazole-riboside [periplasm] ⇌ Aminoimidazole-riboside [cytosol]

52. 2-oxoglutarate reversible transport via symport (periplasm)
   2-Oxoglutarate [periplasm] + H+ [periplasm] → 2-Oxoglutarate [cytosol] + H+ [cytosol]
   Genes: k141_28_10

53. D-alanyl-D-alanine (DalaDala) transport via ABC system (periplasm)
   D-Alanyl-D-alanine [periplasm] + ATP [cytosol] + H2O [cytosol] → ADP [cytosol] + D-Alanyl-D-alanine [cytosol] + H+ [cytosol] + Phosphate [cytosol]
   Genes: (k141_14_54 and k141_14_56 and k141_14_57 and k141_14_58) or (k141_14_54 and k141_14_55 and k141_14_56 and k141_14_57 and k141_14_58) or (k141_36_188 and k141_36_189 and k141_36_190 and k141_36_191 and k141_36_192)

54. Allantoin transport in via proton symport (periplasm)
   Allantoin [periplasm] + H+ [periplasm] → Allantoin [cytosol] + H+ [cytosol]

55. D-allose transport via ABC system (periplasm)
   D-Allose [periplasm] + ATP [cytosol] + H2O [cytosol] → ADP [cytosol] + D-Allose [cytosol] + H+ [cytosol] + Phosphate [cytosol]
   Genes: k141_21_421 and k141_36_454 and k141_36_455

56. Ampicilin transport  periplasm
   Ampicillin [periplasm] → Ampicillin [cytosol]

57. L-asparagine reversible transport via proton symport (periplasm)
   L-Asparagine [periplasm] + H+ [periplasm] → L-Asparagine [cytosol] + H+ [cytosol]
   Genes: k141_18_11

58. Arsenite efflux via ATP hydrolysis (periplasm), EC 3.6.3.16
   Arsenite [cytosol] + ATP [cytosol] + H2O [cytosol] → ADP [cytosol] + Arsenite [periplasm] + H+ [cytosol] + Phosphate [cytosol]
   Genes: k141_30_486

59. Arsenate reversible transport via symport (periplasm)
   Arsenate [periplasm] + H+ [periplasm] → Arsenate [cytosol] + H+ [cytosol]
   Genes: k141_36_155 or k141_39_417

60. L-aspartate transport via ABC system (periplasm), EC 3.6.3.21
   L-Aspartate [periplasm] + ATP [cytosol] + H2O [cytosol] → ADP [cytosol] + L-Aspartate [cytosol] + H+ [cytosol] + Phosphate [cytosol]
   Genes: (k141_16_389 and k141_16_390 and k141_16_391 and k141_16_392) or (k141_22_1 and k141_22_2 and k141_22_3 and k141_22_4)

61. L-aspartate uptake via facillitated diffusion
   L-Aspartate [periplasm] ⇌ L-Aspartate [cytosol]
   Genes: k141_18_230

62. Succinate:aspartate antiporter (periplasm)
   L-Aspartate [periplasm] + Succinate [cytosol] ⇌ L-Aspartate [cytosol] + Succinate [periplasm]
   Genes: k141_16_365 or k141_30_129 or k141_30_188

63. Succinate transport via diffusion in (periplasm)
   Succinate [periplasm] ⇌ Succinate [cytosol]
   Genes: k141_18_230

64. Citrate transport via succinate antiport (periplasm)
   Citrate [periplasm] + Succinate [cytosol] → Citrate [cytosol] + Succinate [periplasm]
   Genes: k141_16_356

65. Succinate transport via proton symport (2 H) (periplasm)
   2 H+ [periplasm] + Succinate [periplasm] → 2 H+ [cytosol] + Succinate [cytosol]
   Genes: k141_22_336 or k141_36_176

66. Succinate:fumarate antiporter (periplasm)
   Fumarate [periplasm] + Succinate [cytosol] ⇌ Fumarate [cytosol] + Succinate [periplasm]
   Genes: k141_16_365 or k141_30_129 or k141_30_188

67. Fumarate transport via diffusion in (periplasm)
   Fumarate [periplasm] ⇌ Fumarate [cytosol]
   Genes: k141_18_230

68. Succintate transport via proton symport (3 H) (periplasm)
   3 H+ [periplasm] + Succinate [periplasm] → 3 H+ [cytosol] + Succinate [cytosol]
   Genes: k141_30_129 or k141_30_188

69. Succinate:malate antiporter (periplasm)
   L-Malate [periplasm] + Succinate [cytosol] ⇌ L-Malate [cytosol] + Succinate [periplasm]
   Genes: k141_16_365 or k141_30_129 or k141_30_188

70. Succinate:D-tartrate antiporter (periplasm)
   Succinate [cytosol] + D-tartrate [periplasm] ⇌ Succinate [periplasm] + D-tartrate [cytosol]
   Genes: k141_30_129

71. Tartrate/succinate antiporter (periplasm)
   Succinate [cytosol] + L-tartrate [periplasm] ⇌ Succinate [periplasm] + L-tartrate [cytosol]
   Genes: k141_22_201

72. Aspartate transport via proton symport (2 H) (periplasm)
   L-Aspartate [periplasm] + 2 H+ [periplasm] → L-Aspartate [cytosol] + 2 H+ [cytosol]
   Genes: k141_36_176

73. L-asparate transport via proton symport (3 H) (periplasm)
   L-Aspartate [periplasm] + 3 H+ [periplasm] → L-Aspartate [cytosol] + 3 H+ [cytosol]
   Genes: k141_30_129 or k141_30_188

74. L-aspartate transport in via proton symport (periplasm)
   L-Aspartate [periplasm] + H+ [periplasm] → L-Aspartate [cytosol] + H+ [cytosol]
   Genes: k141_30_94

75. Beta-alanine transport in via proton symport (periplasm)
   Beta-Alanine [periplasm] + H+ [periplasm] → Beta-Alanine [cytosol] + H+ [cytosol]
   Genes: k141_27_39 or k141_30_242 or k141_31_60

76. Biotin transport via proton symport (periplasm)
   Biotin [periplasm] + H+ [periplasm] → Biotin [cytosol] + H+ [cytosol]

77. Butanesulfonate transport via ABC system (periplasm)
   ATP [cytosol] + Butanesulfonate [periplasm] + H2O [cytosol] → ADP [cytosol] + Butanesulfonate [cytosol] + H+ [cytosol] + Phosphate [cytosol]
   Genes: k141_16_113 or k141_39_480 or (k141_16_113 and k141_16_114) or (k141_39_480 and k141_39_483) or (k141_16_112 and k141_16_113 and k141_16_114) or (k141_39_480 and k141_39_482 and k141_39_483)

78. Butyrate transport via proton symport, reversible (periplasm)
   Butyrate (n-C4:0) [periplasm] + H+ [periplasm] → Butyrate (n-C4:0) [cytosol] + H+ [cytosol]
   Genes: k141_21_348 or k141_30_84

79. Butyrate transport via sodium symport (periplasm)
   Butyrate (n-C4:0) [periplasm] + Sodium [periplasm] → Butyrate (n-C4:0) [cytosol] + Sodium [cytosol]
   Genes: k141_30_84

80. Benzoate transport in via proton symport (periplasm)
   Benzoate [periplasm] + H+ [periplasm] → Benzoate [cytosol] + H+ [cytosol]
   Genes: k141_16_253

81. Benzoate transport in via proton symport  2H
   Benzoate [periplasm] + 2 H+ [periplasm] → Benzoate [cytosol] + 2 H+ [cytosol]
   Genes: k141_36_176

82. Calcium transport via ABC system (periplasm), EC 3.6.3.8
   ATP [cytosol] + Calcium [periplasm] + H2O [cytosol] → ADP [cytosol] + Calcium [cytosol] + H+ [cytosol] + Phosphate [cytosol]
   Genes: k141_30_288 or k141_30_68

83. L-Cysteinylglycine (Cys-Gly) transport via ABC system (periplasm)
   ATP [cytosol] + Cys Gly [periplasm] + H2O [cytosol] → ADP [cytosol] + Cys Gly [cytosol] + H+ [cytosol] + Phosphate [cytosol]
   Genes: k141_36_188 and k141_36_189 and k141_36_190 and k141_36_191 and k141_36_192

84. Choline transport via ABC system (periplasm)
   ATP [cytosol] + Choline [periplasm] + H2O [cytosol] → ADP [cytosol] + Choline [cytosol] + H+ [cytosol] + Phosphate [cytosol]
   Genes: (k141_31_76 and k141_31_77) or (k141_21_444 and k141_21_445 and k141_21_446) or (k141_39_4 and k141_39_5 and k141_39_7) or (k141_39_5 and k141_39_6 and k141_39_7) or (k141_21_443 and k141_21_444 and k141_21_445 and k141_21_446)

85. Choline transport via proton symport (periplasm)
   Choline [periplasm] + H+ [periplasm] → Choline [cytosol] + H+ [cytosol]
   Genes: k141_16_315 or k141_22_369

86. Choline  sodium cotransport
   Choline [periplasm] + Sodium [periplasm] → Choline [cytosol] + Sodium [cytosol]
   Genes: k141_16_315

87. Citrate transport via sodium symport  periplasm
   Citrate [periplasm] + Sodium [periplasm] → Citrate [cytosol] + Sodium [cytosol]
   Genes: k141_31_52 and k141_31_53 and k141_31_54

88. Citrate proton symport periplasm
   Citrate [periplasm] + H+ [periplasm] → Citrate [cytosol] + H+ [cytosol]
   Genes: k141_16_408 or k141_36_70

89. Citrate transport periplasm
   Citrate [periplasm] → Citrate [cytosol]
   Genes: k141_31_52 and k141_31_53 and k141_31_54

90. Chloramphenicol transport via diffusion  periplasm to cytosol
   Chloramphenicol [periplasm] → Chloramphenicol [cytosol]

91. CO2 transporter via diffusion (periplasm)
   CO2 [periplasm] ⇌ CO2 [cytosol]
   Genes: none (spontaneous)

92. Coprogen transport via ABC system (periplasm)
   ATP [cytosol] + Coprogen [periplasm] + H2O [cytosol] → ADP [cytosol] + Coprogen [cytosol] + H+ [cytosol] + Phosphate [cytosol]
   Genes: k141_22_478 and k141_22_479 and k141_22_480

93. L-carnitine transport via ABC system (periplasm)
   ATP [cytosol] + L-Carnitine [periplasm] + H2O [cytosol] → ADP [cytosol] + L-Carnitine [cytosol] + H+ [cytosol] + Phosphate [cytosol]
   Genes: (k141_31_76 and k141_31_77) or (k141_31_76 and k141_31_77 and k141_31_78) or (k141_39_4 and k141_39_5 and k141_39_7) or (k141_39_5 and k141_39_6 and k141_39_7)

94. L-carnitine outward transport (H+ antiport)
   L-Carnitine [periplasm] + H+ [periplasm] → L-Carnitine [cytosol] + H+ [cytosol]
   Genes: k141_22_335 or k141_30_118

95. Carnitine/butyrobetaine antiporter (periplasm)
   L-Carnitine [periplasm] + Gamma-butyrobetaine [cytosol] → L-Carnitine [cytosol] + Gamma-butyrobetaine [periplasm]
   Genes: k141_22_369

96. Cytosine transport in via proton symport (periplasm)
   Cytosine [periplasm] + H+ [periplasm] → Cytosine [cytosol] + H+ [cytosol]

97. Crotonobetaine transport via ABC system (periplasm)
   ATP [cytosol] + Crotonobetaine [periplasm] + H2O [cytosol] → ADP [cytosol] + Crotonobetaine [cytosol] + H+ [cytosol] + Phosphate [cytosol]
   Genes: k141_31_76 and k141_31_77 and k141_31_78

98. Cronobetaine outward transport (H+ antiport)
   Crotonobetaine [periplasm] + H+ [periplasm] ⇌ Crotonobetaine [cytosol] + H+ [cytosol]
   Genes: k141_22_335 or k141_30_118

99. Copper transport via ABC system (periplasm), EC 3.6.3.4
   ATP [cytosol] + Copper [periplasm] + H2O [cytosol] → ADP [cytosol] + Copper [cytosol] + H+ [cytosol] + Phosphate [cytosol]
   Genes: k141_16_249 or (k141_18_418 and k141_18_419)

100. Cyanate transport via proton symport  periplasm
   Hydrogen cyanide [periplasm] + H+ [periplasm] → Hydrogen cyanide [cytosol] + H+ [cytosol]
   Genes: k141_21_201 or k141_39_210

101. Cyanate transport via proton symport (periplasm)
   Cyanate [periplasm] + H+ [periplasm] → Cyanate [cytosol] + H+ [cytosol]
   Genes: k141_21_201

102. D-cysteine uptake via ABC system (periplasm)
   ATP [cytosol] + D-Cysteine [periplasm] + H2O [cytosol] → ADP [cytosol] + D-Cysteine [cytosol] + H+ [cytosol] + Phosphate [cytosol]

103. Cytidine transport in via proton symport (periplasm)
   Cytidine [periplasm] + H+ [periplasm] → Cytidine [cytosol] + H+ [cytosol]
   Genes: k141_21_181 or k141_22_271

104. Co transport via diffusion (periplasm to cytosol)
   Carbon monoxide [periplasm] ⇌ Carbon monoxide [cytosol]
   Genes: none (spontaneous)

105. Deoxyadenosine transport in via proton symport (periplasm)
   Deoxyadenosine [periplasm] + H+ [periplasm] → Deoxyadenosine [cytosol] + H+ [cytosol]
   Genes: k141_21_181 or k141_22_271

106. D-alanine transport via ABC peptide transporter
   D-Alanine [periplasm] + ATP [cytosol] + H2O [cytosol] → ADP [cytosol] + D-Alanine [cytosol] + H+ [cytosol] + Phosphate [cytosol]
   Genes: k141_36_104 and k141_36_105 and k141_36_106 and k141_36_107 and k141_36_110

107. D-alanine transport in via proton symport (periplasm)
   D-Alanine [periplasm] + H+ [periplasm] → D-Alanine [cytosol] + H+ [cytosol]
   Genes: k141_27_39 or k141_30_242

108. M-diaminopimelic acid ABC transport (periplasm)
   Meso-2,6-Diaminoheptanedioate [periplasm] + ATP [cytosol] + H2O [cytosol] → Meso-2,6-Diaminoheptanedioate [cytosol] + ADP [cytosol] + H+ [cytosol] + Phosphate [cytosol]
   Genes: k141_18_489

109. Deoxycytidine transport in via proton symport (periplasm)
   Deoxycytidine [periplasm] + H+ [periplasm] → Deoxycytidine [cytosol] + H+ [cytosol]
   Genes: k141_21_181 or k141_22_271

110. 2-dehydro-3-deoxy-D-gluconate transport via proton symport, reversible (periplasm)
   2-Dehydro-3-deoxy-D-gluconate [periplasm] + H+ [periplasm] → 2-Dehydro-3-deoxy-D-gluconate [cytosol] + H+ [cytosol]
   Genes: k141_22_449 or k141_23_73

111. Deoxyguanosine transport in via proton symport (periplasm)
   Deoxyguanosine [periplasm] + H+ [periplasm] → Deoxyguanosine [cytosol] + H+ [cytosol]
   Genes: k141_22_271

112. Dihydroxyacetone transport via facilitated diffusion (periplasm)
   Dihydroxyacetone [periplasm] ⇌ Dihydroxyacetone [cytosol]

113. Deoxyinosine transport in via proton symport (periplasm)
   Deoxyinosine [periplasm] + H+ [periplasm] → Deoxyinosine [cytosol] + H+ [cytosol]
   Genes: k141_22_271

114. Deoxy D ribose transport via proton symport periplasm
   Deoxyribose [periplasm] + H+ [periplasm] → Deoxyribose [cytosol] + H+ [cytosol]
   Genes: k141_36_387

115. D-serine transport in via proton symport (periplasm)
   H+ [periplasm] + D-Serine [periplasm] → H+ [cytosol] + D-Serine [cytosol]
   Genes: k141_27_39 or k141_30_242

116. Deoxyuridine transport in via proton symport (periplasm)
   Deoxyuridine [periplasm] + H+ [periplasm] → Deoxyuridine [cytosol] + H+ [cytosol]
   Genes: k141_21_181 or k141_22_271

117. D-xylonate reversible tranposrt (periplasm)
   D-Xylonate [periplasm] ⇌ D-Xylonate [cytosol]

118. 1-deoxy-d-xyluose transport
   1-deoxy-D-xylulose [periplasm] + H+ [periplasm] → 1-deoxy-D-xylulose [cytosol] + H+ [cytosol]

119. D-lactate transport via proton symport (periplasm)
   H+ [periplasm] + D-Lactate [periplasm] → H+ [cytosol] + D-Lactate [cytosol]
   Genes: k141_36_243

120. Ethanolamine transport in via proton symport
   Ethanolamine [periplasm] + H+ [periplasm] → Ethanolamine [cytosol] + H+ [cytosol]
   Genes: k141_21_131 or k141_30_123

121. Ethanesulfonate transport via ABC system (periplasm)
   ATP [cytosol] + Ethanesulfonate [periplasm] + H2O [cytosol] → ADP [cytosol] + Ethanesulfonate [cytosol] + H+ [cytosol] + Phosphate [cytosol]
   Genes: k141_16_113 or k141_39_480 or (k141_16_113 and k141_16_114) or (k141_39_480 and k141_39_483) or (k141_16_112 and k141_16_113 and k141_16_114) or (k141_39_480 and k141_39_482 and k141_39_483)

122. Ethanol reversible transport via diffusion (periplasm)
   Ethanol [periplasm] ⇌ Ethanol [cytosol]
   Genes: none (spontaneous)

123. Fructose-6-phosphate transport via phosphate antiport (periplasm)
   D-Fructose 6-phosphate [periplasm] + 2 Phosphate [cytosol] → D-Fructose 6-phosphate [cytosol] + 2 Phosphate [periplasm]
   Genes: k141_36_382

124. Fatty-acid--CoA ligase (butanoate transport via vectoral Co-A coupling)
   ATP [cytosol] + Butyrate (n-C4:0) [periplasm] + Coenzyme A [cytosol] + H+ [periplasm] → AMP [cytosol] + Butanoyl-CoA [cytosol] + H+ [cytosol] + Diphosphate [cytosol]
   Genes: k141_22_366

125. Fatty-acid--CoA ligase (isovalerate transport via vectoral Co-A coupling)
   3-Methylbutanoic acid [periplasm] + ATP [cytosol] + Coenzyme A [cytosol] + H+ [periplasm] → AMP [cytosol] + H+ [cytosol] + Isovaleryl-CoA [cytosol] + Diphosphate [cytosol]
   Genes: k141_22_366

126. Fatty-acid--CoA ligase (pentanoate / valerate transport via vectoral Co-A coupling)
   ATP [cytosol] + Coenzyme A [cytosol] + H+ [periplasm] + Pentanoate [periplasm] → AMP [cytosol] + H+ [cytosol] + Diphosphate [cytosol] + Pentanoyl-CoA [cytosol]
   Genes: k141_18_293 or k141_22_366

127. FAD transporter, periplasm
   Flavin adenine dinucleotide oxidized [cytosol] → Flavin adenine dinucleotide oxidized [periplasm]
   Genes: k141_5_1

128. Formaldehyde transport via diffusion (periplasm)
   Formaldehyde [periplasm] ⇌ Formaldehyde [cytosol]
   Genes: none (spontaneous)

129. Iron (III) transport via ABC system (GTP) (periplasm)
   Iron (Fe3+) [periplasm] + GTP [cytosol] + H2O [cytosol] → Iron (Fe3+) [cytosol] + GDP [cytosol] + H+ [cytosol] + Phosphate [cytosol]
   Genes: k141_36_56

130. Enterochelin transport2 via ABC system periplasm
   ATP [cytosol] + Enterochelin [cytosol] + H2O [cytosol] → ADP [cytosol] + Enterochelin [periplasm] + H+ [cytosol] + Phosphate [cytosol]
   Genes: k141_39_502

131. Enterochelin transport (secretion)
   Enterochelin [cytosol] + H+ [periplasm] → Enterochelin [periplasm] + H+ [cytosol]
   Genes: k141_16_336

132. FMN transporter, periplasm
   FMN C17H19N4O9P [cytosol] → FMN C17H19N4O9P [periplasm]
   Genes: k141_5_1

133. Formamide transport
   Formamide [cytosol] ⇌ Formamide [periplasm]

134. D-fructuronate transport via proton symport, reversible (periplasm)
   D-Fructuronate [periplasm] + H+ [periplasm] → D-Fructuronate [cytosol] + H+ [cytosol]
   Genes: k141_30_317 or k141_36_61

135. L-fucose transport via proton symport (periplasm)
   L-Fucose [periplasm] + H+ [periplasm] → L-Fucose [cytosol] + H+ [cytosol]
   Genes: k141_36_387

136. Fumarate transport via proton symport (2 H) (periplasm)
   Fumarate [periplasm] + 2 H+ [periplasm] → Fumarate [cytosol] + 2 H+ [cytosol]
   Genes: k141_36_176

137. Fumarate transport via proton symport (3 H) (periplasm)
   Fumarate [periplasm] + 3 H+ [periplasm] → Fumarate [cytosol] + 3 H+ [cytosol]
   Genes: k141_16_365 or k141_30_129 or k141_30_188

138. Sn-glycerol-3-phosphocholine transport via ABC system (periplasm)
   ATP [cytosol] + Sn-Glycero-3-phosphocholine [periplasm] + H2O [cytosol] → ADP [cytosol] + Sn-Glycero-3-phosphocholine [cytosol] + H+ [cytosol] + Phosphate [cytosol]
   Genes: k141_36_100 and k141_36_101 and k141_36_102 and k141_36_103

139. Sn-glycerol-3-phosphoethanolamine transport via ABC system (periplasm)
   ATP [cytosol] + Sn-Glycero-3-phosphoethanolamine [periplasm] + H2O [cytosol] → ADP [cytosol] + Sn-Glycero-3-phosphoethanolamine [cytosol] + H+ [cytosol] + Phosphate [cytosol]
   Genes: k141_36_100 and k141_36_101 and k141_36_102 and k141_36_103

140. Sn-glycerol-3-phosphoglycerol transport via ABC system (periplasm)
   ATP [cytosol] + Glycerophosphoglycerol [periplasm] + H2O [cytosol] → ADP [cytosol] + Glycerophosphoglycerol [cytosol] + H+ [cytosol] + Phosphate [cytosol]
   Genes: k141_36_100 and k141_36_101 and k141_36_102 and k141_36_103

141. Sn-glycerol-3-phosphoethanolamine transport via ABC system (periplasm)
   ATP [cytosol] + Sn-Glycero-3-phospho-1-inositol [periplasm] + H2O [cytosol] → ADP [cytosol] + Sn-Glycero-3-phospho-1-inositol [cytosol] + H+ [cytosol] + Phosphate [cytosol]
   Genes: k141_36_100 and k141_36_101 and k141_36_102 and k141_36_103

142. Sn-glycerol-3-phosphoserine transport via ABC system (periplasm)
   ATP [cytosol] + Glycerophosphoserine [periplasm] + H2O [cytosol] → ADP [cytosol] + Glycerophosphoserine [cytosol] + H+ [cytosol] + Phosphate [cytosol]
   Genes: k141_36_100 and k141_36_101 and k141_36_102 and k141_36_103

143. Glucose-6-phosphate transport via phosphate antiport (periplasm)
   D-Glucose 6-phosphate [periplasm] + 2 Phosphate [cytosol] → D-Glucose 6-phosphate [cytosol] + 2 Phosphate [periplasm]
   Genes: k141_36_382

144. L-galactonate transport via proton symport (periplasm)
   L-Galactonate [periplasm] + H+ [periplasm] → L-Galactonate [cytosol] + H+ [cytosol]

145. D-galactonate transport via proton symport (periplasm)
   D-Galactonate [periplasm] + H+ [periplasm] → D-Galactonate [cytosol] + H+ [cytosol]
   Genes: k141_36_408

146. D-galactarte transport via proton symport, reversible (periplasm)
   D-Galactarate [periplasm] + H+ [periplasm] → D-Galactarate [cytosol] + H+ [cytosol]
   Genes: k141_21_328 or k141_22_142 or k141_30_611 or k141_36_408

147. D-galacturonate transport via proton symport, reversible (periplasm)
   D-Galacturonate [periplasm] + H+ [periplasm] → D-Galacturonate [cytosol] + H+ [cytosol]
   Genes: k141_22_168 or (k141_30_289 and k141_30_290 and k141_30_291)

148. D-galactose transport via ABC system (periplasm), EC 3.6.3.17
   ATP [cytosol] + D-Galactose [periplasm] + H2O [cytosol] → ADP [cytosol] + D-Galactose [cytosol] + H+ [cytosol] + Phosphate [cytosol]
   Genes: (k141_21_420 and k141_21_421 and k141_21_422) or (k141_30_262 and k141_30_264 and k141_30_265) or (k141_30_262 and k141_30_263 and k141_30_264 and k141_30_265)

Subsystem: Transport, Inner Membrane